Metabolism of other amino acids in Homo sapiens
Subsystem of Generic genome-scale metabolic model of Homo sapiens (QuantitativeBiology/ai-hackathon-humangem), a genome-scale metabolic model of Homo sapiens. It holds 23 reactions and 27 genes.

reaction | equation | compartment | EC | gene rule | PMID
Methionine Synthase | 5-methyl-THF + selenohomocysteine → H+ + selenomethionine + THF | nucleus | 2.1.1.13 | - | -
Methionine Synthase | 5-methyl-THF + selenohomocysteine → H+ + selenomethionine + THF | endoplasmic reticulum | 2.1.1.13 | - | -
Flavin-Containing Monooxygenase | H+ + NADPH + O2 + selenomethionine → H2O + NADP+ + selenomethionine-se-oxide | endoplasmic reticulum | 1.14.13.8 | FMO3 or FMO1 or FMO4 or FMO2 or FMO5 | -
ATP:selenate adenylyltransferase | ATP + H+ + selenate → adenylylselenate + PPi | cytosol | 2.7.7.4 | - | -
ATP:adenylylsulfate 3'-phosphotransferase | adenylylselenate + ATP → 3-phosphoadenylylselenate + ADP + H+ | cytosol | 2.7.1.25 | PAPSS1 or PAPSS2 | -
3-phosphoadenylylselenate reduction | 3-phosphoadenylylselenate + NADPH → H+ + NADP+ + PAP + selenite | cytosol | - | - | -
hydrogen selenide:NADP+ oxidoreductase | 4 H+ + 3 NADPH + selenite ⇌ 3 H2O + 3 NADP+ + selenide | cytosol | 1.8.1.9 | TXNRD2 or TXNRD3 or TXNRD1 | -
ATP:selenide, water phosphotransferase | ATP + H2O + selenide → AMP + Pi + selenophosphate | cytosol | 2.7.9.3 | SEPHS1 or SEPHS2 | -
L-selenocysteine selenide-lyase (L-alanine-forming) | alanine + H+ + pyridoxal-phosphate + selenide ⇌ pyridoxine-phosphate + selenocysteine | cytosol | 4.4.1.16 | SCLY | -
Selenocystathionine Lysteine-lyase (deaminating) | H2O + selenocystathionine ⇌ 2-oxobutyrate + H+ + NH3 + selenocysteine | cytosol | 4.4.1.1 | CTH | -
Selenomethionine methanethiol-lyase (deaminating) | H2O + selenomethionine ⇌ 2-oxobutyrate + H+ + methaneselenol + NH3 | cytosol | 4.4.1.1 | CTH | -
S-Adenosyl-L-methionine:thiol S-methyltransferase | H+ + SAH + se-methyl-L-selenocysteine ⇌ SAM + selenocysteine | cytosol | 2.1.1.9 | - | -
L-Serine hydro-lyase (adding homocysteine) | H2O + selenocystathionine → selenohomocysteine + serine | cytosol | 4.2.1.22 | CBS | -
Se-Adenosylselenohomocysteine hydrolase | H2O + se-adenosyl-L-selenohomocysteine ⇌ adenosine + selenohomocysteine | cytosol | 3.13.2.1 | AHCY or AHCYL2 | -
flavin-containing monooxygenase (selenomethionine) | H+ + NADPH + O2 + selenomethionine → H2O + NADP+ + selenomethionine-se-oxide | cytosol | 1.14.13.8 | FMO3 or FMO1 or FMO4 or FMO2 or FMO5 | 17173378, 15037206
ATP:L-selenomethione S-adenosyltransferase | ATP + H2O + selenomethionine ⇌ Pi + PPi + se-adenosylselenomethionine | cytosol | 2.5.1.6 | MAT1A or MAT2A | -
Se-methyl-L-selenocysteine methaneselenol-lyase (deaminating | H2O + se-methyl-L-selenocysteine → H+ + methaneselenol + NH3 + pyruvate | cytosol | 4.4.1.16 | SCLY | -
Selenomethionine:tRNAMet ligase (AMP-forming) | ATP + selenomethionine + tRNA(met) → AMP + PPi + selenomethionyl-tRNA(met) | cytosol | 6.1.1.10 | MARS1 or MARS2 | -
D-alanine:oxygen oxidoreductase (deaminating) | D-alanine + FAD + H2O → FADH2 + H+ + NH3 + pyruvate | peroxisome | 1.4.3.3 | DAO | -
DNA (cytosine-5-)-methyltransferase (DNA) | DNA + se-adenosylselenomethionine → DNA-5-methylcytosine + H+ + se-adenosyl-L-selenohomocysteine | nucleus | 2.1.1.37 | (DNMT3B and DNMT1) or TRDMT1 or DNMT3A or DNMT3L | -
D-Arginine:oxygen oxidoreductase (deaminating) | D-arginine + FAD + H2O → 5-guanidino-2-oxopentanoate + FADH2 + H+ + NH3 | peroxisome | 1.4.3.3 | DAO | -
D-Ornithine:oxygen oxidoreductase (deaminating) | D-ornithine + FAD + H2O → 5-amino-2-oxopentanoic acid + FADH2 + H+ + NH3 | peroxisome | 1.4.3.3 | DAO | -
flavin containing dimethylaniline monoxygenase (hypotaurine) | H+ + hypotaurine + NADH + O2 → H2O + NAD+ + taurine | cytosol | 1.14.13.8 | FMO1 | 32156684

Genes: FMO3, FMO1, FMO4, FMO2, FMO5, PAPSS1, PAPSS2, TXNRD2, TXNRD3, TXNRD1, SEPHS1, SEPHS2, SCLY, CTH, CBS, AHCY, AHCYL2, MAT1A, MAT2A, MARS1, MARS2, DAO, DNMT3B, DNMT1, TRDMT1, DNMT3A, DNMT3L